A KEGG organism pathway
Organism: Borreliella afzelii HLJ01 (Prokaryotes > Bacteria > Spirochaetota > Borreliella)
Genes are placed on KEGG's reference pathway by orthology. The organism may not use every step.

Reactions
* Carbamoyl phosphate => L-Citrulline. Carbamoyl phosphate + L-Ornithine <=> Orthophosphate + L-Citrulline (R01398, EC 2.1.3.3). Catalysed by ornithine carbamoyltransferase: arcB (BafHLJ01_0930).
* L-Arginine <=> L-Citrulline. L-Arginine + H2O <=> L-Citrulline + Ammonia (R00552, EC 3.5.3.6). Catalysed by arginine deiminase: arcA (BafHLJ01_0929).

Name of this pathway: Arginine biosynthesis - Borreliella afzelii HLJ01
KEGG pathway bafh00220
Class: Metabolism > Amino acid metabolism
